One subsystem of CP061848 (sDiegoMart/coralme), a genome-scale metabolic model of an organism or community that the file does not name: 3 reactions and 3 genes.
The model file names no subsystems; reactions are grouped by the subsystem or pathway that their identifiers have in BiGG, VMH, KEGG or MetaCyc, so a group may be only a fragment of its pathway.

- H2O + 5-Hydroxyisourate ⇌ 5-Hydroxy-2-oxo-4-ureido-2,5-dihydro-1H-imidazole-5-carboxylate in the cytosol. Hydroxyisourate hydrolase (EC 3.5.2.17), encoded by G_PA14_44820. Rhea 23736, 23737; KEGG R06601; MetaNetX MNXR100652.
- H+ + 5-Hydroxy-2-oxo-4-ureido-2,5-dihydro-1H-imidazole-5-carboxylate → CO2 + Allantoin in the cytosol. 2 oxo 4 hydroxy 4 carboxy 5 ureidoimidazoline decarboxylase  alltn R producing, encoded by G_PA_s0001.
- H+ + 5-Hydroxy-2-oxo-4-ureido-2,5-dihydro-1H-imidazole-5-carboxylate → CO2 + Allantoin in the cytosol. 5-Hydroxy-2-oxo-4-ureido-2,5-dihydro-1H-imidazole-5-carboxylate decarboxylase, spontaneous, encoded by G_PA14_44840.

Subsystem: Alternate Carbon and Nitrogen source, Nucleotide Metabolism